Path2Models BMID000000142747: Valine, leucine and isoleucine degradation
Organism: Leptospira interrogans serogroup Icterohaemorrhagiae serovar Lai (strain IPAV)
18 reactions and 21 genes.
The model assigns no subsystems; reactions are grouped by the KEGG pathway of their KEGG reaction, so a group may be only a fragment of its pathway. Arrows are two-way because the pipeline did not curate directions.

1. Acetyl-CoA:acetyl-CoA C-acetyltransferase (MNXR341_i), EC 2.3.1.16, 2.3.1.9
   CoA + acetoacetyl-CoA(4-) ⇌ 2 acetyl-CoA(4-)  (intracellular)
   Genes: LIF_A0390 or LIF_A2529 or LIF_A3297

2. (S)-3-hydroxy-3-methylglutaryl-CoA acetoacetate-lyase (acetyl-CoA-forming) (MNXR2984_i), EC 4.1.3.4
   acetoacetate + acetyl-CoA(4-) ⇌ (3S)-3-hydroxy-3-methylglutaryl-CoA(5-)  (intracellular)
   Genes: LIF_A0692

3. 3-Methylcrotonoyl-CoA:carbon-dioxide ligase (ADP-forming) (MNXR35990_i), EC 6.4.1.4
   H(+) + ADP + phosphate + 3-methylglutaconyl-CoA ⇌ ATP + 3-methylbut-2-enoyl-CoA + bicarbonate  (intracellular)
   Genes: LIF_A2234 or LIF_A3045

4. 3-Hydroxyisopentyl-CoA hydro-lyase (MNXR5605_i), EC 4.2.1.17
   H2O + 3-methylbut-2-enoyl-CoA ⇌ 3-hydroxyisovaleryl-CoA  (intracellular)
   Genes: LIF_A0836

5. 3-methylbutanoyl-CoA:(acceptor) 2,3-oxidoreductase (MNXR54968_i), EC 1.3.8.4, 1.3.8.7, 1.3.99.10, 1.3.99.3
   H(+) + isovaleryl-CoA + FAD ⇌ H(+) + FADH2 + 3-methylbut-2-enoyl-CoA  (intracellular)
   Genes: LIF_A0357

6. (2S,3S)-3-Hydroxy-2-methylbutanoyl-CoA hydro-liase (MNXR1873_i), EC 4.2.1.17
   H2O + 2-methylbut-2-enoyl-CoA ⇌ (2S,3S)-3-hydroxy-2-methylbutanoyl-CoA(4-)  (intracellular)
   Genes: LIF_A0836

7. (R)-Methylmalonyl-CoA CoA-carbonylmutase (MNXR3604_i), EC 5.4.99.2
   succinyl-CoA(5-) ⇌ (R)-methylmalonyl-CoA(5-)  (intracellular)
   Genes: LIF_A2404 or LIF_B216 or LIF_B217

8. (S)-3-Hydroxyisobutyryl-CoA hydro-lyase (MNXR32870_i), EC 4.2.1.17
   H2O + methacrylyl-CoA ⇌ (S)-3-hydroxyisobutyryl-CoA  (intracellular)
   Genes: LIF_A0836

9. L-Isoleucine:oxygen oxidoreductase (deaminating) (MNXR5949_i), EC 1.4.3.2
   H2O + L-isoleucine zwitterion + dioxygen ⇌ NH4(+) + hydrogen peroxide + (S)-3-methyl-2-oxovalerate  (intracellular)
   Genes: LIF_A3481

10. L-Isoleucine:2-oxoglutarate aminotransferase (MNXR31743_i), EC 2.6.1.42, 2.6.1.67
   2-oxoglutarate + L-isoleucine zwitterion ⇌ (S)-3-methyl-2-oxovalerate + L-glutamate  (intracellular)
   Genes: LIF_A3481

11. R07603 (MNXR60447_i), EC 1.2.4.4
   2 H(+) + (S)-3-methyl-2-oxovalerate + Thiamine diphosphate ⇌ CO(2) + 2-Methyl-1-hydroxybutyl-TPP  (intracellular)
   Genes: LIF_A0992 or LIF_A1717 or LIF_A2351

12. R07604 (MNXR60448_i), EC 1.2.4.4
   H(+) + [Dihydrolipoyllysine-residue (2-methylpropanoyl)transferase] S-(2-methylbutanoyl)dihydrolipoyllysine + Thiamine diphosphate ⇌ 2-Methyl-1-hydroxybutyl-TPP + Enzyme N6-(lipoyl)lysine  (intracellular)
   Genes: LIF_A0992 or LIF_A1717 or LIF_A2351

13. enzyme N6-(dihydrolipoyl)lysine:NAD+ oxidoreductase (MNXR60456_i), EC 1.8.1.4
   H(+) + NADH(2-) + Enzyme N6-(lipoyl)lysine ⇌ dihydrolipoylprotein + NAD(+)  (intracellular)
   Genes: LIF_A0992 or LIF_A1717 or LIF_A2351 or LIF_A0991 or LIF_A0993 or LIF_A1623 or LIF_A1624 or LIF_A1625

14. (S)-2-methylbutanoyl-CoA:enzyme N6-(dihydrolipoyl)lysine S-(2-methylbutanoyl)transferase (MNXR59455_i), EC 2.3.1.168
   dihydrolipoylprotein + 2-methylbutanoyl-CoA ⇌ CoA + [Dihydrolipoyllysine-residue (2-methylpropanoyl)transferase] S-(2-methylbutanoyl)dihydrolipoyllysine  (intracellular)
   Genes: LIF_A0992 or LIF_A1717 or LIF_A2351

15. L-leucine:NAD+ oxidoreductase (deaminating) (MNXR5732_i), EC 1.4.1.9
   H(+) + NADH(2-) + NH4(+) + 4-methyl-2-oxopentanoate ⇌ L-leucine zwitterion + H2O + NAD(+)  (intracellular)
   Genes: LIF_A3481

16. L-Leucine:2-oxoglutarate aminotransferase (MNXR31792_i), EC 2.6.1.42, 2.6.1.6, 2.6.1.67
   4-methyl-2-oxopentanoate + L-glutamate ⇌ L-leucine zwitterion + 2-oxoglutarate  (intracellular)
   Genes: LIF_A3481

17. L-Valine:2-oxoglutarate aminotransferase (MNXR32586_i), EC 2.6.1.42, 2.6.1.6
   3-methyl-2-oxobutanoate + L-glutamate ⇌ L-valine zwitterion + 2-oxoglutarate  (intracellular)
   Genes: LIF_A3481 or LIF_A0148

18. L-Valine:NAD+ oxidoreductase(deaminating) (MNXR14818_i), EC 1.4.1.23, 1.4.1.9
   H(+) + NADH(2-) + NH4(+) + 3-methyl-2-oxobutanoate ⇌ L-valine zwitterion + H2O + NAD(+)  (intracellular)
   Genes: LIF_A0148 or LIF_A3481